R_gnavus (DriesClose/Validation-PaRMMoSaHN): D-glucarate degradation I
Organism: an organism or community that the file does not name
3 reactions and 2 genes.

reaction | equation | compartment | EC | gene rule | PMID
(R)-Glycerate:NAD+ oxidoreductase | H+ + Tartronate semialdehyde + NADH → NAD + Glycerate | cytosol | 1.1.1.60 | BPNJPA_06015 | -
ATP:(R)-glycerate 2-phosphotransferase | ATP + Glycerate → H+ + ADP + 2-Phospho-D-glycerate | cytosol | 2.7.1.165 | BPNJPA_07900 | -
(R)-Glycerate:NADP+ oxidoreductase | H+ + Tartronate semialdehyde + NADPH → NADP + Glycerate | cytosol | 1.1.1.60 | BPNJPA_06015 | -

Genes: BPNJPA_06015, BPNJPA_07900